# Metabolic pathways - Paraburkholderia pallida (part 2 of 12)
KEGG pathway ppai01100
Organism: Paraburkholderia pallida (Prokaryotes > Bacteria > Betaproteobacteria > Paraburkholderia)
Genes are placed on KEGG's reference pathway by orthology. The organism may not use every step.

[De novo purine biosynthesis, PRPP + glutamine => IMP (module M00048, complete in this genome)]
Step 3: 5'-Phosphoribosylglycinamide <=> 5'-Phosphoribosyl-N-formylglycinamide. 10-Formyltetrahydrofolate + 5'-Phosphoribosylglycinamide <=> Tetrahydrofolate + 5'-Phosphoribosyl-N-formylglycinamide (R04325, EC 2.1.2.2). Catalysed by phosphoribosylglycinamide formyltransferase 1: E1956_06500. Alternatively: Formate + ATP + 5'-Phosphoribosylglycinamide <=> ADP + Orthophosphate + 5'-Phosphoribosyl-N-formylglycinamide (R06974, EC 6.3.1.21). Catalysed by phosphoribosylglycinamide formyltransferase 2: purT (E1956_13645).
Step 4: 5'-Phosphoribosyl-N-formylglycinamide <=> 2-(Formamido)-N1-(5'-phosphoribosyl)acetamidine. ATP + 5'-Phosphoribosyl-N-formylglycinamide + L-Glutamine + H2O <=> ADP + Orthophosphate + 2-(Formamido)-N1-(5'-phosphoribosyl)acetamidine + L-Glutamate (R04463, EC 6.3.5.3). Catalysed by phosphoribosylformylglycinamidine synthase: purL (E1956_10385).
Step 5: 2-(Formamido)-N1-(5'-phosphoribosyl)acetamidine <=> Aminoimidazole ribotide. ATP + 2-(Formamido)-N1-(5'-phosphoribosyl)acetamidine <=> ADP + Orthophosphate + Aminoimidazole ribotide (R04208, EC 6.3.3.1). Catalysed by phosphoribosylformylglycinamidine cyclo-ligase: purM (E1956_00230).
Step 6: Aminoimidazole ribotide <=> 5-Carboxyamino-1-(5-phospho-D-ribosyl)imidazole. ATP + Aminoimidazole ribotide + HCO3- <=> ADP + Orthophosphate + 5-Carboxyamino-1-(5-phospho-D-ribosyl)imidazole (R07404, EC 6.3.4.18). Catalysed by 5-(carboxyamino)imidazole ribonucleotide synthase: E1956_05915.
Step 7: 5-Carboxyamino-1-(5-phospho-D-ribosyl)imidazole <=> 1-(5-Phospho-D-ribosyl)-5-amino-4-imidazolecarboxylate (R07405, EC 5.4.99.18). Catalysed by 5-(carboxyamino)imidazole ribonucleotide mutase: purE (E1956_05910).
Step 8: 1-(5-Phospho-D-ribosyl)-5-amino-4-imidazolecarboxylate <=> 1-(5'-Phosphoribosyl)-5-amino-4-(N-succinocarboxamide)-imidazole. ATP + 1-(5-Phospho-D-ribosyl)-5-amino-4-imidazolecarboxylate + L-Aspartate <=> ADP + Orthophosphate + 1-(5'-Phosphoribosyl)-5-amino-4-(N-succinocarboxamide)-imidazole (R04591, EC 6.3.2.6). Catalysed by phosphoribosylaminoimidazole-succinocarboxamide synthase: E1956_05905.
Step 9: 1-(5'-Phosphoribosyl)-5-amino-4-(N-succinocarboxamide)-imidazole <=> 1-(5'-Phosphoribosyl)-5-amino-4-imidazolecarboxamide. 1-(5'-Phosphoribosyl)-5-amino-4-(N-succinocarboxamide)-imidazole <=> Fumarate + 1-(5'-Phosphoribosyl)-5-amino-4-imidazolecarboxamide (R04559, EC 4.3.2.2). Catalysed by adenylosuccinate lyase: purB (E1956_00740).
Step 10: 1-(5'-Phosphoribosyl)-5-amino-4-imidazolecarboxamide <=> 1-(5'-Phosphoribosyl)-5-formamido-4-imidazolecarboxamide. 10-Formyltetrahydrofolate + 1-(5'-Phosphoribosyl)-5-amino-4-imidazolecarboxamide <=> Tetrahydrofolate + 1-(5'-Phosphoribosyl)-5-formamido-4-imidazolecarboxamide (R04560, EC 2.1.2.3). Catalysed by phosphoribosylaminoimidazolecarboxamide formyltransferase / IMP cyclohydrolase: purH (E1956_00585).
Step 11: 1-(5'-Phosphoribosyl)-5-formamido-4-imidazolecarboxamide <=> IMP. IMP + H2O <=> 1-(5'-Phosphoribosyl)-5-formamido-4-imidazolecarboxamide (R01127, EC 3.5.4.10). Catalysed by phosphoribosylaminoimidazolecarboxamide formyltransferase / IMP cyclohydrolase: purH.

[Pentose phosphate pathway (Pentose phosphate cycle) (module M00004, complete in this genome)]
Step 1: beta-D-Glucose 6-phosphate <=> D-Glucono-1,5-lactone 6-phosphate. beta-D-Glucose 6-phosphate + NADP+ <=> D-Glucono-1,5-lactone 6-phosphate + NADPH + H+ (R02736, EC 1.1.1.363, 1.1.1.49). Catalysed by glucose-6-phosphate 1-dehydrogenase: zwf (E1956_06910), zwf (E1956_17595), E1956_27670, zwf (E1956_38290). Alternatively: beta-D-Glucose 6-phosphate + NAD+ <=> D-Glucono-1,5-lactone 6-phosphate + NADH + H+ (R10907, EC 1.1.1.363). Catalysed by glucose-6-phosphate 1-dehydrogenase: zwf, E1956_27670.
Step 2: D-Glucono-1,5-lactone 6-phosphate <=> 6-Phospho-D-gluconate. D-Glucono-1,5-lactone 6-phosphate + H2O <=> 6-Phospho-D-gluconate (R02035, EC 3.1.1.31). Catalysed by 6-phosphogluconolactonase: pgl (E1956_06905); 6-phosphogluconolactonase: E1956_13660, E1956_19575, E1956_38225, E1956_38890.
Step 3: 6-Phospho-D-gluconate <=> D-Ribulose 5-phosphate. 6-Phospho-D-gluconate + NADP+ <=> D-Ribulose 5-phosphate + CO2 + NADPH + H+ (R01528, EC 1.1.1.44). Catalysed by 6-phosphogluconate dehydrogenase: gndA (E1956_25615). Alternatively: 6-Phospho-D-gluconate + NAD+ <=> D-Ribulose 5-phosphate + CO2 + NADH + H+ (R10221, EC 1.1.1.343). Catalysed by 6-phosphogluconate dehydrogenase: gndA.
Step 4: D-Ribulose 5-phosphate <=> D-Xylulose 5-phosphate (R01529, EC 5.1.3.1). Catalysed by ribulose-phosphate 3-epimerase: E1956_04975.
Step 5: From the product of step 3: D-Ribulose 5-phosphate <=> D-Ribose 5-phosphate. D-Ribose 5-phosphate <=> D-Ribulose 5-phosphate (R01056, EC 5.3.1.6). Catalysed by ribose 5-phosphate isomerase A: rpiA (E1956_09500).
Step 6: D-Ribose 5-phosphate + D-Xylulose 5-phosphate <=> Sedoheptulose 7-phosphate + D-Glyceraldehyde 3-phosphate. Sedoheptulose 7-phosphate + D-Glyceraldehyde 3-phosphate <=> D-Ribose 5-phosphate + D-Xylulose 5-phosphate (R01641, EC 2.2.1.1). Catalysed by transketolase: tkt (E1956_00850), tkt (E1956_17910), E1956_34155, E1956_34160, tkt (E1956_34180).
Step 7: Sedoheptulose 7-phosphate + D-Glyceraldehyde 3-phosphate <=> D-Erythrose 4-phosphate + D-Fructose 6-phosphate (R08575, EC 2.2.1.2). Catalysed by transaldolase: tal (E1956_13730).
Step 8: D-Erythrose 4-phosphate + D-Xylulose 5-phosphate <=> D-Fructose 6-phosphate + D-Glyceraldehyde 3-phosphate. D-Fructose 6-phosphate + D-Glyceraldehyde 3-phosphate <=> D-Erythrose 4-phosphate + D-Xylulose 5-phosphate (R01067, EC 2.2.1.1). Catalysed by transketolase: tkt, E1956_34155, E1956_34160.
Step 9: D-Fructose 6-phosphate <=> alpha-D-Glucose 6-phosphate. alpha-D-Glucose 6-phosphate <=> D-Fructose 6-phosphate (R13199, EC 5.3.1.9). Catalysed by glucose-6-phosphate isomerase: E1956_10370.
Step 10: alpha-D-Glucose 6-phosphate <=> beta-D-Glucose 6-phosphate (R02739, EC 5.3.1.9). Catalysed by glucose-6-phosphate isomerase: E1956_10370.

[Heme biosynthesis, plants and bacteria, glutamate => heme (module M00121, complete in this genome)]
Step 1: L-Glutamate <=> L-Glutamyl-tRNA(Glu). tRNA(Glu) + L-Glutamate + ATP <=> L-Glutamyl-tRNA(Glu) + Diphosphate + AMP (R05578, EC 6.1.1.17). Catalysed by glutamyl-tRNA synthetase: E1956_11650.
Step 2: L-Glutamyl-tRNA(Glu) <=> (S)-4-Amino-5-oxopentanoate. L-Glutamyl-tRNA(Glu) + NADPH + H+ <=> (S)-4-Amino-5-oxopentanoate + tRNA(Glu) + NADP+ (R04109, EC 1.2.1.70). Catalysed by glutamyl-tRNA reductase: E1956_04875.
Step 3: (S)-4-Amino-5-oxopentanoate <=> 5-Aminolevulinate. 5-Aminolevulinate <=> (S)-4-Amino-5-oxopentanoate (R02272, EC 5.4.3.8). Catalysed by glutamate-1-semialdehyde 2,1-aminomutase: hemL (E1956_06885), E1956_16530, E1956_25375.
Step 4: 5-Aminolevulinate <=> Porphobilinogen. 2 5-Aminolevulinate <=> Porphobilinogen + 2 H2O (R00036, EC 4.2.1.24). Catalysed by porphobilinogen synthase: hemB (E1956_04460), hemB (E1956_32935).
Step 5: Porphobilinogen <=> Hydroxymethylbilane. 4 Porphobilinogen + H2O <=> Hydroxymethylbilane + 4 Ammonia (R00084, EC 2.5.1.61). Catalysed by hydroxymethylbilane synthase: hemC (E1956_14360).
Step 6: Hydroxymethylbilane <=> Uroporphyrinogen III. Hydroxymethylbilane <=> Uroporphyrinogen III + H2O (R03165, EC 4.2.1.75). Catalysed by uroporphyrinogen III methyltransferase / synthase: hemDX (E1956_14355).
Step 7: Uroporphyrinogen III <=> Coproporphyrinogen III. Uroporphyrinogen III <=> Coproporphyrinogen III + 4 CO2 (R03197, EC 4.1.1.37). Catalysed by uroporphyrinogen decarboxylase: E1956_03195.
Step 8: Coproporphyrinogen III <=> Protoporphyrinogen IX. Coproporphyrinogen III + Oxygen <=> Protoporphyrinogen IX + 2 CO2 + 2 H2O (R03220, EC 1.3.3.3). Catalysed by coproporphyrinogen III oxidase: hemF (E1956_13545). Alternatively: Coproporphyrinogen III + 2 S-Adenosyl-L-methionine <=> Protoporphyrinogen IX + 2 CO2 + 2 L-Methionine + 2 5'-Deoxyadenosine (R06895, EC 1.3.98.3). Catalysed by oxygen-independent coproporphyrinogen III oxidase: hemN (E1956_06665).
Step 9: Protoporphyrinogen IX <=> Protoporphyrin. Protoporphyrinogen IX + 3 Oxygen <=> Protoporphyrin + 3 Hydrogen peroxide (R03222, EC 1.3.3.4). Catalysed by protoporphyrinogen/coproporphyrinogen III oxidase: E1956_22045, E1956_42905. Alternatively: Protoporphyrinogen IX + 3 Acceptor <=> Protoporphyrin + 3 Reduced acceptor (R12605, EC 1.3.99.-). Catalysed by protoporphyrinogen IX oxidase: E1956_00780.
Step 10: Protoporphyrin <=> Heme. Protoporphyrin + Fe2+ <=> Heme + 2 H+ (R00310, EC 4.98.1.1). Catalysed by protoporphyrin/coproporphyrin ferrochelatase: E1956_00290.

[Valine/isoleucine biosynthesis, pyruvate => valine / 2-oxobutanoate => isoleucine (module M00019, complete in this genome)]
Step 1: Pyruvate <=> (S)-2-Acetolactate. (S)-2-Acetolactate + CO2 <=> 2 Pyruvate (R00226, EC 2.2.1.6). Catalysed by acetolactate synthase I/II/III large subunit: E1956_03215, E1956_13335, E1956_13630, ilvB (E1956_15720), E1956_16415, E1956_21810, E1956_22050, ilvB (E1956_22150), E1956_26935, E1956_28930, E1956_29940, E1956_33750, E1956_34450, E1956_37370, E1956_41215, alsS (E1956_41770); acetolactate synthase I/III small subunit: ilvN (E1956_13330).
Step 2: (S)-2-Acetolactate <=> 3-Hydroxy-3-methyl-2-oxobutanoic acid (R05071, EC 1.1.1.86). Catalysed by ketol-acid reductoisomerase: ilvC (E1956_13325).
Step 3: 3-Hydroxy-3-methyl-2-oxobutanoic acid => (R)-2,3-Dihydroxy-3-methylbutanoate. (R)-2,3-Dihydroxy-3-methylbutanoate + NADP+ <=> 3-Hydroxy-3-methyl-2-oxobutanoic acid + NADPH + H+ (R04440, EC 1.1.1.86). Catalysed by ketol-acid reductoisomerase: ilvC.
* Alternative to steps 2-3: (S)-2-Acetolactate => (R)-2,3-Dihydroxy-3-methylbutanoate. (R)-2,3-Dihydroxy-3-methylbutanoate + NADP+ <=> (S)-2-Acetolactate + NADPH + H+ (R04439, EC 1.1.1.86). Catalysed by ketol-acid reductoisomerase: ilvC.
Step 4: (R)-2,3-Dihydroxy-3-methylbutanoate <=> 3-Methyl-2-oxobutanoic acid. (R)-2,3-Dihydroxy-3-methylbutanoate <=> 3-Methyl-2-oxobutanoic acid + H2O (R04441, EC 4.2.1.9). Catalysed by dihydroxy-acid dehydratase: ilvD (E1956_14555), ilvD (E1956_39180).
Step 5: 3-Methyl-2-oxobutanoic acid <=> L-Valine. L-Valine + 2-Oxoglutarate <=> 3-Methyl-2-oxobutanoic acid + L-Glutamate (R01214, EC 2.6.1.42). Catalysed by branched-chain amino acid aminotransferase: E1956_20945.
Step 6: New starting compound: 2-Oxobutanoate <=> (S)-2-Aceto-2-hydroxybutanoate. Pyruvate + 2-Oxobutanoate <=> (S)-2-Aceto-2-hydroxybutanoate + CO2 (R08648, EC 2.2.1.6). Catalysed by acetolactate synthase I/II/III large subunit: E1956_03215, E1956_13335, E1956_13630, ilvB, E1956_16415, E1956_21810, E1956_22050, E1956_26935, E1956_28930, E1956_29940, E1956_33750, E1956_34450, E1956_37370, E1956_41215, alsS; acetolactate synthase I/III small subunit: ilvN.
Step 7: (S)-2-Aceto-2-hydroxybutanoate <=> (R)-3-Hydroxy-3-methyl-2-oxopentanoate (R05069, EC 1.1.1.86). Catalysed by ketol-acid reductoisomerase: ilvC.
Step 8: (R)-3-Hydroxy-3-methyl-2-oxopentanoate => (R)-2,3-Dihydroxy-3-methylpentanoate. (R)-2,3-Dihydroxy-3-methylpentanoate + NADP+ <=> (R)-3-Hydroxy-3-methyl-2-oxopentanoate + NADPH + H+ (R05068, EC 1.1.1.86). Catalysed by ketol-acid reductoisomerase: ilvC.
Step 9: (R)-2,3-Dihydroxy-3-methylpentanoate <=> (S)-3-Methyl-2-oxopentanoic acid. (R)-2,3-Dihydroxy-3-methylpentanoate <=> (S)-3-Methyl-2-oxopentanoic acid + H2O (R05070, EC 4.2.1.9). Catalysed by dihydroxy-acid dehydratase: ilvD.
Step 10: (S)-3-Methyl-2-oxopentanoic acid <=> L-Isoleucine. L-Isoleucine + 2-Oxoglutarate <=> (S)-3-Methyl-2-oxopentanoic acid + L-Glutamate (R02199, EC 2.6.1.42). Catalysed by branched-chain amino acid aminotransferase: E1956_20945.

[Cobalamin biosynthesis, aerobic, uroporphyrinogen III => precorrin 2 => cobyrinate a,c-diamide (module M00925, complete in this genome)]
Step 1: Uroporphyrinogen III <=> Precorrin 2. 2 S-Adenosyl-L-methionine + Uroporphyrinogen III <=> 2 S-Adenosyl-L-homocysteine + Precorrin 2 (R03194, EC 2.1.1.107). Catalysed by uroporphyrin-III C-methyltransferase: cobA (E1956_14600), cobA (E1956_39910); uroporphyrinogen III methyltransferase / synthase: hemDX.
Step 2: Precorrin 2 <=> Precorrin 3A. S-Adenosyl-L-methionine + Precorrin 2 <=> S-Adenosyl-L-homocysteine + Precorrin 3A + H+ (R03948, EC 2.1.1.130). Catalysed by precorrin-2/cobalt-factor-2 C20-methyltransferase: E1956_22520.
Step 3: Precorrin 3A <=> Precorrin 3B. Precorrin 3A + Oxygen + NADH + H+ <=> Precorrin 3B + NAD+ + H2O (R05217, EC 1.14.13.83). Catalysed by precorrin-3B synthase: cobG (E1956_22510).
Step 4: Precorrin 3B <=> Precorrin 4. S-Adenosyl-L-methionine + Precorrin 3B <=> S-Adenosyl-L-homocysteine + Precorrin 4 (R05180, EC 2.1.1.131). Catalysed by cobalt-precorrin 5A hydrolase / cobalt-factor III methyltransferase / precorrin-3B C17-methyltransferase: cobJ (E1956_22525).
Step 5: Precorrin 4 <=> Precorrin 5. S-Adenosyl-L-methionine + Precorrin 4 <=> S-Adenosyl-L-homocysteine + Precorrin 5 (R05181, EC 2.1.1.133). Catalysed by precorrin-4/cobalt-precorrin-4 C11-methyltransferase: cobM (E1956_22495).
Step 6: Precorrin 5 <=> Precorrin 6X. Precorrin 6X + Acetate + S-Adenosyl-L-homocysteine <=> Precorrin 5 + S-Adenosyl-L-methionine + H2O (R05219, EC 2.1.1.152). Catalysed by precorrin-6A synthase: E1956_24490.
Step 7: Precorrin 6X <=> Precorrin 6Y. Precorrin 6Y + NADP+ <=> Precorrin 6X + NADPH + H+ (R05150, EC 1.3.1.54). Catalysed by precorrin-6A/cobalt-precorrin-6A reductase: E1956_22500.
Step 8: Precorrin 6Y <=> Precorrin 8X. 2 S-Adenosyl-L-methionine + Precorrin 6Y <=> 2 S-Adenosyl-L-homocysteine + Precorrin 8X + CO2 (R05149, EC 2.1.1.132). Catalysed by precorrin-6B C5,15-methyltransferase / cobalt-precorrin-6B C5,C15-methyltransferase: cbiE (E1956_22505).
Step 9: Precorrin 8X <=> Hydrogenobyrinate (R05177, EC 5.4.99.61). Catalysed by precorrin-8X/cobalt-precorrin-8 methylmutase: E1956_22515.
Step 10: Hydrogenobyrinate <=> Hydrogenobyrinate a,c diamide. Hydrogenobyrinate + 2 L-Glutamine + 2 ATP + 2 H2O <=> Hydrogenobyrinate a,c diamide + 2 Orthophosphate + 2 L-Glutamate + 2 ADP (R05224, EC 6.3.5.9). Catalysed by cobyrinic acid a,c-diamide synthase: E1956_22565.
Step 11: Hydrogenobyrinate a,c diamide <=> Cob(II)yrinate a,c diamide. Hydrogenobyrinate a,c diamide + Cobalt ion + ATP + H2O <=> Cob(II)yrinate a,c diamide + Orthophosphate + ADP + H+ (R05227, EC 6.6.1.2). Catalysed by cobaltochelatase CobN: cobN (E1956_22545); cobaltochelatase CobS: E1956_27815, E1956_39165; cobaltochelatase CobT: E1956_27820.

[Lysine biosynthesis, succinyl-DAP pathway, aspartate => lysine (module M00016, complete in this genome)]
Step 1: L-Aspartate <=> 4-Phospho-L-aspartate. ATP + L-Aspartate <=> ADP + 4-Phospho-L-aspartate (R00480, EC 2.7.2.4). Catalysed by aspartate kinase: E1956_11700.
Step 2: 4-Phospho-L-aspartate <=> L-Aspartate 4-semialdehyde. L-Aspartate 4-semialdehyde + Orthophosphate + NADP+ <=> 4-Phospho-L-aspartate + NADPH + H+ (R02291, EC 1.2.1.11). Catalysed by aspartate-semialdehyde dehydrogenase: asd (E1956_26660).
Step 3: L-Aspartate 4-semialdehyde <=> (2S,4S)-4-Hydroxy-2,3,4,5-tetrahydrodipicolinate. L-Aspartate 4-semialdehyde + Pyruvate <=> (2S,4S)-4-Hydroxy-2,3,4,5-tetrahydrodipicolinate + H2O (R10147, EC 4.3.3.7). Catalysed by 4-hydroxy-tetrahydrodipicolinate synthase: E1956_11920, E1956_19035, dapA (E1956_23815), E1956_27255, dapA (E1956_31780).
Step 4: (2S,4S)-4-Hydroxy-2,3,4,5-tetrahydrodipicolinate <=> 2,3,4,5-Tetrahydrodipicolinate. 2,3,4,5-Tetrahydrodipicolinate + NAD+ + H2O <=> (2S,4S)-4-Hydroxy-2,3,4,5-tetrahydrodipicolinate + NADH + H+ (R04198, EC 1.17.1.8). Catalysed by 4-hydroxy-tetrahydrodipicolinate reductase: dapB (E1956_00815). Alternatively: 2,3,4,5-Tetrahydrodipicolinate + NADP+ + H2O <=> (2S,4S)-4-Hydroxy-2,3,4,5-tetrahydrodipicolinate + NADPH + H+ (R04199, EC 1.17.1.8). Catalysed by 4-hydroxy-tetrahydrodipicolinate reductase: dapB.
Step 5: 2,3,4,5-Tetrahydrodipicolinate <=> N-Succinyl-2-L-amino-6-oxoheptanedioate. Succinyl-CoA + 2,3,4,5-Tetrahydrodipicolinate + H2O <=> CoA + N-Succinyl-2-L-amino-6-oxoheptanedioate (R04365, EC 2.3.1.117). Catalysed by 2,3,4,5-tetrahydropyridine-2,6-dicarboxylate N-succinyltransferase: dapD (E1956_11480).
Step 6: N-Succinyl-2-L-amino-6-oxoheptanedioate <=> N-Succinyl-LL-2,6-diaminoheptanedioate. N-Succinyl-LL-2,6-diaminoheptanedioate + 2-Oxoglutarate <=> N-Succinyl-2-L-amino-6-oxoheptanedioate + L-Glutamate (R04475, EC 2.6.1.17). Catalysed by acetylornithine/N-succinyldiaminopimelate aminotransferase: E1956_06580; N-succinyldiaminopimelate aminotransferase: E1956_11475.
Step 7: N-Succinyl-LL-2,6-diaminoheptanedioate <=> LL-2,6-Diaminoheptanedioate. N-Succinyl-LL-2,6-diaminoheptanedioate + H2O <=> Succinate + LL-2,6-Diaminoheptanedioate (R02734, EC 3.5.1.18). Catalysed by succinyl-diaminopimelate desuccinylase: dapE (E1956_11490).
Step 8: LL-2,6-Diaminoheptanedioate <=> meso-2,6-Diaminoheptanedioate (R02735, EC 5.1.1.7). Catalysed by diaminopimelate epimerase: dapF (E1956_02395).
Step 9: meso-2,6-Diaminoheptanedioate <=> L-Lysine. meso-2,6-Diaminoheptanedioate <=> L-Lysine + CO2 (R00451, EC 4.1.1.20). Catalysed by diaminopimelate decarboxylase: lysA (E1956_04495).

[Cobalamin biosynthesis, cobyrinate a,c-diamide => cobalamin (module M00122, complete in this genome)]
Step 1: Cob(II)yrinate a,c diamide <=> Adenosyl cobyrinate a,c diamide. 2 ATP + 2 Cob(II)yrinate a,c diamide + [Reduced NADPH---hemoprotein reductase] <=> 2 Triphosphate + 2 Adenosyl cobyrinate a,c diamide + [Oxidized NADPH---hemoprotein reductase] (R12184, EC 2.5.1.17). Catalysed by cob(I)alamin adenosyltransferase: E1956_00345; cob(I)alamin adenosyltransferase: cobO (E1956_22560).
Step 2: Adenosyl cobyrinate a,c diamide <=> Adenosyl cobyrinate hexaamide. Adenosyl cobyrinate a,c diamide + 4 L-Glutamine + 4 ATP + 4 H2O <=> Adenosyl cobyrinate hexaamide + 4 L-Glutamate + 4 Orthophosphate + 4 ADP (R05225, EC 6.3.5.10). Catalysed by adenosylcobyric acid synthase: E1956_14470.
Step 3: Adenosyl cobyrinate hexaamide <=> Adenosyl cobinamide. ATP + Adenosyl cobyrinate hexaamide + (R)-1-Aminopropan-2-ol <=> ADP + Orthophosphate + Adenosyl cobinamide (R07302, EC 6.3.1.10). Catalysed by cobalamin biosynthesis protein CobC: E1956_14485; adenosylcobinamide-phosphate synthase: E1956_07560, E1956_14480.
Step 4: Adenosyl cobinamide <=> Adenosyl cobinamide phosphate. Adenosyl cobinamide + ATP <=> Adenosyl cobinamide phosphate + ADP (R05221, EC 2.7.1.156). Catalysed by adenosylcobinamide kinase / adenosylcobinamide-phosphate guanylyltransferase: cobU (E1956_14475). Alternatively: Adenosyl cobinamide + GTP <=> Adenosyl cobinamide phosphate + GDP (R06558, EC 2.7.1.156). Catalysed by adenosylcobinamide kinase / adenosylcobinamide-phosphate guanylyltransferase: cobU.
* Alternative to steps 3-4: Adenosyl cobyrinate hexaamide <=> Adenosyl cobinamide phosphate. Adenosyl cobyrinate hexaamide + D-1-Aminopropan-2-ol O-phosphate + ATP <=> Adenosyl cobinamide phosphate + ADP + Orthophosphate (R06529, EC 6.3.1.10). Catalysed by cobalamin biosynthesis protein CobC: E1956_14485; adenosylcobinamide-phosphate synthase: E1956_07560, E1956_14480.
Step 5: Adenosyl cobinamide phosphate <=> Adenosine-GDP-cobinamide. Adenosyl cobinamide phosphate + GTP <=> Adenosine-GDP-cobinamide + Diphosphate (R05222, EC 2.7.7.62). Catalysed by adenosylcobinamide kinase / adenosylcobinamide-phosphate guanylyltransferase: cobU.
Step 6: New starting compound: Dimethylbenzimidazole <=> N1-(5-Phospho-alpha-D-ribosyl)-5,6-dimethylbenzimidazole. Nicotinate D-ribonucleotide + Dimethylbenzimidazole <=> Nicotinate + N1-(5-Phospho-alpha-D-ribosyl)-5,6-dimethylbenzimidazole + H+ (R04148, EC 2.4.2.21). Catalysed by nicotinate-nucleotide--dimethylbenzimidazole phosphoribosyltransferase: cobT (E1956_14505).
Step 7: N1-(5-Phospho-alpha-D-ribosyl)-5,6-dimethylbenzimidazole <=> alpha-Ribazole. N1-(5-Phospho-alpha-D-ribosyl)-5,6-dimethylbenzimidazole + H2O <=> alpha-Ribazole + Orthophosphate (R04594, EC 3.1.3.73). Catalysed by alpha-ribazole phosphatase: cobC (E1956_14495).
Step 8: Adenosine-GDP-cobinamide + alpha-Ribazole <=> Cobamide coenzyme. Cobamide coenzyme + GMP <=> Adenosine-GDP-cobinamide + alpha-Ribazole (R05223, EC 2.7.8.26). Catalysed by adenosylcobinamide-GDP ribazoletransferase: E1956_14500.

[Histidine biosynthesis, PRPP => histidine (module M00026, complete in this genome)]
Step 1: 5-Phospho-alpha-D-ribose 1-diphosphate <=> 1-(5-Phospho-D-ribosyl)-ATP. 1-(5-Phospho-D-ribosyl)-ATP + Diphosphate <=> ATP + 5-Phospho-alpha-D-ribose 1-diphosphate (R01071, EC 2.4.2.17). Catalysed by ATP phosphoribosyltransferase: E1956_04685; ATP phosphoribosyltransferase regulatory subunit: E1956_11835.
Step 2: 1-(5-Phospho-D-ribosyl)-ATP <=> Phosphoribosyl-AMP. 1-(5-Phospho-D-ribosyl)-ATP + H2O <=> Phosphoribosyl-AMP + Diphosphate (R04035, EC 3.6.1.31). Catalysed by phosphoribosyl-ATP pyrophosphohydrolase: E1956_04725.
Step 3: Phosphoribosyl-AMP <=> 5-(5-Phospho-D-ribosylaminoformimino)-1-(5-phosphoribosyl)-imidazole-4-carboxamide. Phosphoribosyl-AMP + H2O <=> 5-(5-Phospho-D-ribosylaminoformimino)-1-(5-phosphoribosyl)-imidazole-4-carboxamide (R04037, EC 3.5.4.19). Catalysed by phosphoribosyl-AMP cyclohydrolase: hisI (E1956_04720).
Step 4: 5-(5-Phospho-D-ribosylaminoformimino)-1-(5-phosphoribosyl)-imidazole-4-carboxamide <=> N-(5'-Phospho-D-1'-ribulosylformimino)-5-amino-1-(5''-phospho-D-ribosyl)-4-imidazolecarboxamide (R04640, EC 5.3.1.16). Catalysed by phosphoribosylformimino-5-aminoimidazole carboxamide ribotide isomerase: hisA (E1956_04710), E1956_20510.
Step 5: N-(5'-Phospho-D-1'-ribulosylformimino)-5-amino-1-(5''-phospho-D-ribosyl)-4-imidazolecarboxamide <=> D-erythro-1-(Imidazol-4-yl)glycerol 3-phosphate. N-(5'-Phospho-D-1'-ribulosylformimino)-5-amino-1-(5''-phospho-D-ribosyl)-4-imidazolecarboxamide + L-Glutamine <=> D-erythro-1-(Imidazol-4-yl)glycerol 3-phosphate + 1-(5'-Phosphoribosyl)-5-amino-4-imidazolecarboxamide + L-Glutamate (R04558, EC 4.3.2.10). Catalysed by imidazole glycerol-phosphate synthase subunit HisF: hisF (E1956_04715); imidazole glycerol-phosphate synthase subunit HisH: hisH (E1956_04705).
Step 6: D-erythro-1-(Imidazol-4-yl)glycerol 3-phosphate <=> 3-(Imidazol-4-yl)-2-oxopropyl phosphate. D-erythro-1-(Imidazol-4-yl)glycerol 3-phosphate <=> 3-(Imidazol-4-yl)-2-oxopropyl phosphate + H2O (R03457, EC 4.2.1.19). Catalysed by imidazoleglycerol-phosphate dehydratase: hisB (E1956_04700).
Step 7: 3-(Imidazol-4-yl)-2-oxopropyl phosphate <=> L-Histidinol phosphate. L-Histidinol phosphate + 2-Oxoglutarate <=> 3-(Imidazol-4-yl)-2-oxopropyl phosphate + L-Glutamate (R03243, EC 2.6.1.9). Catalysed by histidinol-phosphate aminotransferase: E1956_01360, E1956_04695, E1956_07395, E1956_36325.
Step 8: L-Histidinol phosphate <=> L-Histidinol. Reaction R03013. No gene is listed for this step.
Step 9: L-Histidinol <=> L-Histidinal. L-Histidinol + NAD+ <=> L-Histidinal + NADH + H+ (R03012, EC 1.1.1.23). Catalysed by histidinol dehydrogenase: hisD (E1956_04690).
Step 10: L-Histidinal <=> L-Histidine. L-Histidinal + H2O + NAD+ <=> L-Histidine + NADH + H+ (R01163, EC 1.1.1.23). Catalysed by histidinol dehydrogenase: hisD.

[Leucine degradation, leucine => acetoacetate + acetyl-CoA (module M00036, complete in this genome)]
Step 1: L-Leucine <=> 4-Methyl-2-oxopentanoate. L-Leucine + 2-Oxoglutarate <=> 4-Methyl-2-oxopentanoate + L-Glutamate (R01090, EC 2.6.1.42). Catalysed by branched-chain amino acid aminotransferase: E1956_20945.
Step 2: 4-Methyl-2-oxopentanoate + Enzyme N6-(lipoyl)lysine => [Dihydrolipoyllysine-residue (2-methylpropanoyl)transferase] S-(3-methylbutanoyl)dihydrolipoyllysine. 4-Methyl-2-oxopentanoate + Thiamin diphosphate <=> 3-Methyl-1-hydroxybutyl-ThPP + CO2 (R07601, EC 1.2.4.4). Catalysed by 2-oxoisovalerate dehydrogenase E1 component subunit alpha: pdhA (E1956_37710); 2-oxoisovalerate dehydrogenase E1 component subunit beta: E1956_37715. Then: 3-Methyl-1-hydroxybutyl-ThPP + Enzyme N6-(lipoyl)lysine <=> [Dihydrolipoyllysine-residue (2-methylpropanoyl)transferase] S-(3-methylbutanoyl)dihydrolipoyllysine + Thiamin diphosphate (R07602, EC 1.2.4.4). Catalysed by 2-oxoisovalerate dehydrogenase E1 component subunit alpha: pdhA; 2-oxoisovalerate dehydrogenase E1 component subunit beta: E1956_37715.
Step 3: [Dihydrolipoyllysine-residue (2-methylpropanoyl)transferase] S-(3-methylbutanoyl)dihydrolipoyllysine <=> 3-Methylbutanoyl-CoA + Enzyme N6-(dihydrolipoyl)lysine. 3-Methylbutanoyl-CoA + Enzyme N6-(dihydrolipoyl)lysine <=> CoA + [Dihydrolipoyllysine-residue (2-methylpropanoyl)transferase] S-(3-methylbutanoyl)dihydrolipoyllysine (R04097, EC 2.3.1.168). Catalysed by 2-oxoisovalerate dehydrogenase E2 component (dihydrolipoyl transacylase): E1956_37720.
Step 4: Enzyme N6-(dihydrolipoyl)lysine <=> Enzyme N6-(lipoyl)lysine. Reaction R07618 (lpdA, E1956_31210), as in step 6 of module M00009.
Step 5: From the product of step 3: 3-Methylbutanoyl-CoA <=> 3-Methylcrotonyl-CoA. 3-Methylbutanoyl-CoA + FAD <=> 3-Methylcrotonyl-CoA + FADH2 (R04095, EC 1.3.8.4, 1.3.8.7). Catalysed by acyl-CoA dehydrogenase: E1956_13150, E1956_15285, E1956_16020, E1956_19085, E1956_24605, E1956_28330, E1956_32285, E1956_33700, E1956_36655, E1956_38125, E1956_42890; isovaleryl-CoA dehydrogenase: E1956_26130.
Step 6: 3-Methylcrotonyl-CoA <=> 3-Methylglutaconyl-CoA. ATP + 3-Methylcrotonyl-CoA + HCO3- <=> ADP + Orthophosphate + 3-Methylglutaconyl-CoA (R04138, EC 6.4.1.4). Catalysed by 3-methylcrotonyl-CoA carboxylase alpha subunit: E1956_26145; 3-methylcrotonyl-CoA carboxylase beta subunit: E1956_26135.
Step 7: 3-Methylglutaconyl-CoA <=> (S)-3-Hydroxy-3-methylglutaryl-CoA. (S)-3-Hydroxy-3-methylglutaryl-CoA <=> 3-Methylglutaconyl-CoA + H2O (R02085, EC 4.2.1.18). Catalysed by methylglutaconyl-CoA hydratase: E1956_26140, E1956_41920.
Step 8: (S)-3-Hydroxy-3-methylglutaryl-CoA <=> Acetoacetate. (S)-3-Hydroxy-3-methylglutaryl-CoA <=> Acetyl-CoA + Acetoacetate (R01360, EC 4.1.3.4). Catalysed by hydroxymethylglutaryl-CoA lyase: E1956_01915, E1956_21055, E1956_39730.

[Gluconeogenesis, oxaloacetate => fructose-6P (module M00003, complete in this genome)]
Step 1: Oxaloacetate <=> Phosphoenolpyruvate. GTP + Oxaloacetate <=> GDP + Phosphoenolpyruvate + CO2 (R00431, EC 4.1.1.32). Catalysed by phosphoenolpyruvate carboxykinase (GTP): E1956_02645. Alternatively: ITP + Oxaloacetate <=> IDP + Phosphoenolpyruvate + CO2 (R00726, EC 4.1.1.32). Catalysed by phosphoenolpyruvate carboxykinase (GTP): E1956_02645.
Step 2: Phosphoenolpyruvate <=> 2-Phospho-D-glycerate. 2-Phospho-D-glycerate <=> Phosphoenolpyruvate + H2O (R00658, EC 4.2.1.11). Catalysed by enolase 1/2/3: E1956_11980.
Step 3: 2-Phospho-D-glycerate <=> 3-Phospho-D-glycerate (R01518, EC 5.4.2.11). Catalysed by 2,3-bisphosphoglycerate-dependent phosphoglycerate mutase: gpmA (E1956_01580); 2,3-bisphosphoglycerate-dependent phosphoglycerate mutase: E1956_00615.
Step 4: 3-Phospho-D-glycerate <=> 3-Phospho-D-glyceroyl phosphate. ATP + 3-Phospho-D-glycerate <=> ADP + 3-Phospho-D-glyceroyl phosphate (R01512, EC 2.7.2.3). Catalysed by phosphoglycerate kinase: E1956_05885.
Step 5: 3-Phospho-D-glyceroyl phosphate <=> D-Glyceraldehyde 3-phosphate. D-Glyceraldehyde 3-phosphate + Orthophosphate + NAD+ <=> 3-Phospho-D-glyceroyl phosphate + NADH + H+ (R01061, EC 1.2.1.12). Catalysed by glyceraldehyde 3-phosphate dehydrogenase (phosphorylating): gap (E1956_00845).
Step 6: D-Glyceraldehyde 3-phosphate <=> Glycerone phosphate (R01015, EC 5.3.1.1). Catalysed by triosephosphate isomerase (TIM): E1956_13280.
Step 7: Glycerone phosphate + D-Glyceraldehyde 3-phosphate <=> D-Fructose 1,6-bisphosphate. D-Fructose 1,6-bisphosphate <=> Glycerone phosphate + D-Glyceraldehyde 3-phosphate (R01068, EC 4.1.2.13). Catalysed by fructose-bisphosphate aldolase, class I: E1956_19155; fructose-bisphosphate aldolase, class II: E1956_05900.
Step 8: D-Fructose 1,6-bisphosphate <=> D-Fructose 6-phosphate. D-Fructose 1,6-bisphosphate + H2O <=> D-Fructose 6-phosphate + Orthophosphate (R00762, EC 3.1.3.11). Catalysed by fructose-1,6-bisphosphatase I: E1956_07220, E1956_20425.

[Ubiquinone biosynthesis, prokaryotes, chorismate (+ polyprenyl-PP) => ubiquinol (module M00117, complete in this genome)]
Step 1: Chorismate <=> 4-Hydroxybenzoate. 4-Hydroxybenzoate + Pyruvate <=> Chorismate (R01302, EC 4.1.3.40). Catalysed by chorismate lyase: E1956_13775; chorismate lyase / 3-hydroxybenzoate synthase: E1956_39925.
Step 2: 4-Hydroxybenzoate + all-trans-Polyprenyl diphosphate <=> 4-Hydroxy-3-polyprenylbenzoate. all-trans-Polyprenyl diphosphate + 4-Hydroxybenzoate <=> 4-Hydroxy-3-polyprenylbenzoate + Diphosphate (R05000, EC 2.5.1.39). Catalysed by 4-hydroxybenzoate polyprenyltransferase: E1956_00380.
Step 3: 4-Hydroxy-3-polyprenylbenzoate <=> 2-Polyprenylphenol. 2-Polyprenylphenol + CO2 <=> 4-Hydroxy-3-polyprenylbenzoate (R04985, EC 4.1.1.98). Catalysed by 4-hydroxy-3-polyprenylbenzoate decarboxylase: E1956_06725; flavin prenyltransferase: E1956_04855, E1956_27535.
Step 4: 2-Polyprenylphenol <=> 2-Polyprenyl-6-hydroxyphenol. 2-Polyprenylphenol + NADPH + H+ + Oxygen <=> 2-Polyprenyl-6-hydroxyphenol + NADP+ + H2O (R08768, EC 1.14.13.240). Catalysed by 2-polyprenylphenol 6-hydroxylase: E1956_04920.
Step 5: 2-Polyprenyl-6-hydroxyphenol <=> 2-Polyprenyl-6-methoxyphenol. 2-Polyprenyl-6-hydroxyphenol + S-Adenosyl-L-methionine <=> 2-Polyprenyl-6-methoxyphenol + S-Adenosyl-L-homocysteine (R08769, EC 2.1.1.222). Catalysed by 2-polyprenyl-6-hydroxyphenyl methylase / 3-demethylubiquinone-9 3-methyltransferase: ubiG (E1956_07365).
Step 6: 2-Polyprenyl-6-methoxyphenol <=> 2-Methoxy-6-all-trans-polyprenyl-1,4-benzoquinol. 2-Polyprenyl-6-methoxyphenol + Oxygen <=> 2-Methoxy-6-all-trans-polyprenyl-1,4-benzoquinol + H2O (R12658, EC 1.14.13.-). Catalysed by 2-octaprenyl-6-methoxyphenol hydroxylase: E1956_00570.
